One subsystem of AGORA2 Escherichia coli 5 2239, a genome-scale metabolic model of Escherichia coli 5 2239, version 2.01: 6 reactions and 8 genes.

1. Carnityl-CoA dehydratse, EC 4.2.1.149
   L-Carnitinyl-CoA <=> crotonobetainyl-CoA + H2O  (cytosol)
   Genes: WP_001303785.1 or BD27_RS01530

2. 2,3-dihydroxybenzoate adenylate synthase, EC 2.7.7.58
   2,3-Dihydroxybenzoate + ATP + H+ => (2,3-Dihydroxybenzoyl)adenylate + Diphosphate  (cytosol)
   Genes: BD27_RS04885

3. Protein arginine iminohydrolase
   L-Arginyl-Protein + H2O + H+ <=> Ammonium + Protein L-citrulline  (cytosol)
   Genes: BD27_RS04510

4. NADPH protein-disulfide oxidoreductase
   NADP+ + Protein dithiol <=> H+ + NADPH + Protein disulfide  (cytosol)
   Genes: BD27_RS27055

5. triphosphoribosyl-dephospho-CoA synthase
   ATP + Dephospho-CoA + H+ <=> Adenine + 2-(5-triphosphoribosyl)-3-dephospho-CoA  (cytosol)
   Genes: WP_001295473.1 or BD27_RS18020

6. Peptide-methionine thioredoxin-disulfide S-oxidoreductase
   H2O + Peptide-L-methionine + Oxidized thioredoxin <=> Peptide-L-methionine (R)-S-oxide + Reduced thioredoxin  (cytosol)
   Genes: BD27_RS14015

Genes: WP_001303785.1, BD27_RS01530, BD27_RS04885, BD27_RS04510, BD27_RS27055, WP_001295473.1, BD27_RS18020, BD27_RS14015

Subsystem: Others